A KEGG organism pathway
Organism: Staphylococcus aureus 04-02981 (MRSA) (Prokaryotes > Bacteria > Bacilli > Staphylococcus)
Derived from the reference map by orthology, which does not show that the pathway is active here.

[Genes]
* recJ (SA2981_1594): Single-stranded-DNA-specific exonuclease recJ [K07462; EC 3.1.-.-]
* ssb (SA2981_0364): Single-stranded DNA-binding protein [K03111]
* SA2981_0818: Single-stranded DNA-binding protein, phage associated [K03111]
* SA2981_1944: Single-stranded DNA-binding protein, phage associated [K03111]
* SA2981_2037: Single-stranded DNA-binding protein [K03111]
* recF (SA2981_0004): DNA recombination and repair protein RecF [K03629]
* recO (SA2981_1524): DNA recombination and repair protein RecO [K03584]
* recR (SA2981_0455): Recombination protein RecR [K06187]
* recA (SA2981_1243): RecA protein [K03553]
* polA (SA2981_1649): DNA polymerase I [K02335; EC 2.7.7.7]
* ruvA (SA2981_1600): Holliday junction DNA helicase RuvA [K03550]
* ruvB (SA2981_1599): Holliday junction DNA helicase RuvB [K03551; EC 5.6.2.4]
* recG (SA2981_1185): ATP-dependent DNA helicase RecG [K03655; EC 5.6.2.4]
* SA2981_1577: Exodeoxyribonuclease V alpha chain [K03581; EC 3.1.11.5]
* dnaE (SA2981_1661): DNA polymerase III alpha subunit [K02337; EC 2.7.7.7]
* polC (SA2981_1222): DNA polymerase III alpha subunit [K03763; EC 2.7.7.7]
* dnaN (SA2981_0002): DNA polymerase III beta subunit [K02338; EC 2.7.7.7]
* dnaX (SA2981_0453): DNA polymerase III subunits gamma and Tau [K02343; EC 2.7.7.7]
* SA2981_1545: DNA polymerase III delta subunit [K02340; EC 2.7.7.7]
* holB (SA2981_0459): DNA polymerase III delta prime subunit [K02341; EC 2.7.7.7]
* polC (SA2981_1850): DNA polymerase III polC-type [K02342; EC 2.7.7.7]
* priA (SA2981_1170): Helicase PriA essential for oriC/DnaA-independent DNA replication [K04066; EC 5.6.2.4]

This pathway is Homologous recombination - Staphylococcus aureus 04-02981 (MRSA).
KEGG pathway suy03440
Class: Genetic Information Processing > Replication and repair

Homologous recombination (HR) is essential for the accurate repair of DNA double-strand breaks (DSBs), potentially lethal lesions. HR takes place in the late S-G2 phase of the cell cycle and involves the generation of a single-stranded region of DNA, followed by strand invasion, formation of a Holliday junction, DNA synthesis using the intact strand as a template, branch migration and resolution. It is investigated that RecA/Rad51 family proteins play a central role. The breast cancer susceptibility protein Brca2 and the RecQ helicase BLM (Bloom syndrome mutated) are tumor suppressors that maintain genome integrity, at least in part, through HR.
